A KEGG organism pathway
Organism: Streptococcus suivaginalis (Prokaryotes > Bacteria > Bacilli > Streptococcus)
The steps and any description are KEGG's general ones. This genome's genes are matched to them by orthology.
Only part of this genome's gene assignments is listed here.

## Reaction sequence 1 (genes listed for only part of it)
1. Acetyl-[acyl-carrier protein] + Malonyl-[acyl-carrier protein] => Acetoacetyl-[acp]. Acetyl-[acyl-carrier protein] + Malonyl-[acyl-carrier protein] <=> Acetoacetyl-[acp] + CO2 + Acyl-carrier protein (R04355, EC 2.3.1.179). Catalysed by 3-oxoacyl-[acyl-carrier-protein] synthase II: fabF (PXH68_01675).
2. Acetoacetyl-[acp] => (3R)-3-Hydroxybutanoyl-[acyl-carrier protein]. Reaction R04533.
3. (3R)-3-Hydroxybutanoyl-[acyl-carrier protein] => But-2-enoyl-[acyl-carrier protein]. (3R)-3-Hydroxybutanoyl-[acyl-carrier protein] <=> But-2-enoyl-[acyl-carrier protein] + H2O (R04428, EC 4.2.1.59). Catalysed by 3-hydroxyacyl-[acyl-carrier-protein] dehydratase: fabZ (PXH68_01685).
4. But-2-enoyl-[acyl-carrier protein] => Butyryl-[acp]. Butyryl-[acp] + NAD+ <=> But-2-enoyl-[acyl-carrier protein] + NADH + H+ (R04429, EC 1.3.1.9). Catalysed by enoyl-[acyl-carrier protein] reductase II: fabK (PXH68_01660).
5. Butyryl-[acp] + Malonyl-[acyl-carrier protein] => 3-Oxohexanoyl-[acp]. Butyryl-[acp] + Malonyl-[acyl-carrier protein] <=> 3-Oxohexanoyl-[acp] + CO2 + Acyl-carrier protein (R04952, EC 2.3.1.179). Catalysed by 3-oxoacyl-[acyl-carrier-protein] synthase II: fabF.
6. 3-Oxohexanoyl-[acp] => (3R)-3-Hydroxyhexanoyl-[acyl-carrier protein]. Reaction R04953.
7. (3R)-3-Hydroxyhexanoyl-[acyl-carrier protein] => trans-Hex-2-enoyl-[acp]. (3R)-3-Hydroxyhexanoyl-[acyl-carrier protein] <=> trans-Hex-2-enoyl-[acp] + H2O (R04954, EC 4.2.1.59). Catalysed by 3-hydroxyacyl-[acyl-carrier-protein] dehydratase: fabZ.
8. trans-Hex-2-enoyl-[acp] => Hexanoyl-[acp]. Hexanoyl-[acp] + NAD+ <=> trans-Hex-2-enoyl-[acp] + NADH + H+ (R04955, EC 1.3.1.9). Catalysed by enoyl-[acyl-carrier protein] reductase II: fabK.
9. Hexanoyl-[acp] + Malonyl-[acyl-carrier protein] => 3-Oxooctanoyl-[acp]. Hexanoyl-[acp] + Malonyl-[acyl-carrier protein] <=> 3-Oxooctanoyl-[acp] + CO2 + Acyl-carrier protein (R04957, EC 2.3.1.179). Catalysed by 3-oxoacyl-[acyl-carrier-protein] synthase II: fabF.
10. 3-Oxooctanoyl-[acp] => (3R)-3-Hydroxyoctanoyl-[acyl-carrier protein]. Reaction R04536.
11. (3R)-3-Hydroxyoctanoyl-[acyl-carrier protein] => trans-Oct-2-enoyl-[acp]. (3R)-3-Hydroxyoctanoyl-[acyl-carrier protein] <=> trans-Oct-2-enoyl-[acp] + H2O (R04537, EC 4.2.1.59). Catalysed by 3-hydroxyacyl-[acyl-carrier-protein] dehydratase: fabZ.
12. trans-Oct-2-enoyl-[acp] => Octanoyl-[acp]. Octanoyl-[acp] + NAD+ <=> trans-Oct-2-enoyl-[acp] + NADH + H+ (R04958, EC 1.3.1.9). Catalysed by enoyl-[acyl-carrier protein] reductase II: fabK.
13. Octanoyl-[acp] + Malonyl-[acyl-carrier protein] => 3-Oxodecanoyl-[acp]. Octanoyl-[acp] + Malonyl-[acyl-carrier protein] <=> 3-Oxodecanoyl-[acp] + CO2 + Acyl-carrier protein (R04960, EC 2.3.1.179). Catalysed by 3-oxoacyl-[acyl-carrier-protein] synthase II: fabF.
14. 3-Oxodecanoyl-[acp] => (3R)-3-Hydroxydecanoyl-[acyl-carrier protein]. Reaction R04534.
15. (3R)-3-Hydroxydecanoyl-[acyl-carrier protein] => trans-Dec-2-enoyl-[acp]. (3R)-3-Hydroxydecanoyl-[acyl-carrier protein] <=> trans-Dec-2-enoyl-[acp] + H2O (R04535, EC 4.2.1.59). Catalysed by 3-hydroxyacyl-[acyl-carrier-protein] dehydratase: fabZ.
16. trans-Dec-2-enoyl-[acp] => Decanoyl-[acp]. Decanoyl-[acp] + NAD+ <=> trans-Dec-2-enoyl-[acp] + NADH + H+ (R04961, EC 1.3.1.9). Catalysed by enoyl-[acyl-carrier protein] reductase II: fabK.
17. Decanoyl-[acp] + Malonyl-[acyl-carrier protein] => 3-Oxododecanoyl-[acp]. Decanoyl-[acp] + Malonyl-[acyl-carrier protein] <=> 3-Oxododecanoyl-[acp] + CO2 + Acyl-carrier protein (R04963, EC 2.3.1.179). Catalysed by 3-oxoacyl-[acyl-carrier-protein] synthase II: fabF.
18. 3-Oxododecanoyl-[acp] => (3R)-3-Hydroxydodecanoyl-[acyl-carrier protein]. Reaction R04964.
19. (3R)-3-Hydroxydodecanoyl-[acyl-carrier protein] => trans-Dodec-2-enoyl-[acp]. (3R)-3-Hydroxydodecanoyl-[acyl-carrier protein] <=> trans-Dodec-2-enoyl-[acp] + H2O (R04965, EC 4.2.1.59). Catalysed by 3-hydroxyacyl-[acyl-carrier-protein] dehydratase: fabZ.
20. trans-Dodec-2-enoyl-[acp] => Dodecanoyl-[acyl-carrier protein]. Dodecanoyl-[acyl-carrier protein] + NAD+ <=> trans-Dodec-2-enoyl-[acp] + NADH + H+ (R04724, EC 1.3.1.9). Catalysed by enoyl-[acyl-carrier protein] reductase II: fabK.
21. Dodecanoyl-[acyl-carrier protein] + Malonyl-[acyl-carrier protein] => 3-Oxotetradecanoyl-[acp]. Dodecanoyl-[acyl-carrier protein] + Malonyl-[acyl-carrier protein] <=> 3-Oxotetradecanoyl-[acp] + CO2 + Acyl-carrier protein (R04726, EC 2.3.1.179). Catalysed by 3-oxoacyl-[acyl-carrier-protein] synthase II: fabF.
22. 3-Oxotetradecanoyl-[acp] => (3R)-3-Hydroxytetradecanoyl-[acyl-carrier protein]. Reaction R04566.
23. (3R)-3-Hydroxytetradecanoyl-[acyl-carrier protein] => trans-Tetradec-2-enoyl-[acp]. (3R)-3-Hydroxytetradecanoyl-[acyl-carrier protein] <=> trans-Tetradec-2-enoyl-[acp] + H2O (R04568, EC 4.2.1.59). Catalysed by 3-hydroxyacyl-[acyl-carrier-protein] dehydratase: fabZ.
24. trans-Tetradec-2-enoyl-[acp] => Tetradecanoyl-[acp]. Tetradecanoyl-[acp] + NAD+ <=> trans-Tetradec-2-enoyl-[acp] + NADH + H+ (R04966, EC 1.3.1.9). Catalysed by enoyl-[acyl-carrier protein] reductase II: fabK.
25. Tetradecanoyl-[acp] + Malonyl-[acyl-carrier protein] => 3-Oxohexadecanoyl-[acp]. Tetradecanoyl-[acp] + Malonyl-[acyl-carrier protein] <=> 3-Oxohexadecanoyl-[acp] + CO2 + Acyl-carrier protein (R04968, EC 2.3.1.179). Catalysed by 3-oxoacyl-[acyl-carrier-protein] synthase II: fabF.
26. 3-Oxohexadecanoyl-[acp] => (3R)-3-Hydroxypalmitoyl-[acyl-carrier protein]. Reaction R04543.
27. (3R)-3-Hydroxypalmitoyl-[acyl-carrier protein] => trans-Hexadec-2-enoyl-[acp]. (3R)-3-Hydroxypalmitoyl-[acyl-carrier protein] <=> trans-Hexadec-2-enoyl-[acp] + H2O (R04544, EC 4.2.1.59). Catalysed by 3-hydroxyacyl-[acyl-carrier-protein] dehydratase: fabZ.
28. trans-Hexadec-2-enoyl-[acp] => Hexadecanoyl-[acp]. Hexadecanoyl-[acp] + NAD+ <=> trans-Hexadec-2-enoyl-[acp] + NADH + H+ (R04969, EC 1.3.1.9). Catalysed by enoyl-[acyl-carrier protein] reductase II: fabK.

## Further reactions
  3-Oxohexanoyl-CoA <=> Butanoyl-CoA + Acetyl-CoA. Acetyl-CoA + Butanoyl-CoA <=> CoA + 3-Oxohexanoyl-CoA (R01177, EC 2.3.1.9). Catalysed by acetyl-CoA C-acetyltransferase: PXH68_02480.
  Acetoacetyl-CoA <=> Acetyl-CoA. 2 Acetyl-CoA <=> CoA + Acetoacetyl-CoA (R00238, EC 2.3.1.9). Catalysed by acetyl-CoA C-acetyltransferase: PXH68_02480.
  Acetyl-CoA => Malonyl-CoA. ATP + Acetyl-CoA + HCO3- <=> ADP + Orthophosphate + Malonyl-CoA (R00742, EC 6.4.1.2). Catalysed by acetyl-CoA carboxylase, biotin carboxylase subunit: PXH68_01690; acetyl-CoA carboxylase carboxyl transferase subunit beta: accD (PXH68_01695); acetyl-CoA carboxylase biotin carboxyl carrier protein: accB (PXH68_01680).
  Malonyl-CoA => Malonyl-[acyl-carrier protein]. Malonyl-CoA + Acyl-carrier protein <=> CoA + Malonyl-[acyl-carrier protein] (R01626, EC 2.3.1.39). Catalysed by [acyl-carrier-protein] S-malonyltransferase: fabD (PXH68_01665).
  Hexadecanoyl-[acp] => 3-Oxostearoyl-[acp]. Hexadecanoyl-[acp] + Malonyl-[acyl-carrier protein] <=> 3-Oxostearoyl-[acp] + Acyl-carrier protein + CO2 (R07762, EC 2.3.1.179). Catalysed by 3-oxoacyl-[acyl-carrier-protein] synthase II: fabF.
  (3R)-3-Hydroxyoctadecanoyl-[acyl-carrier protein] => (2E)-Octadecenoyl-[acp]. (3R)-3-Hydroxyoctadecanoyl-[acyl-carrier protein] <=> (2E)-Octadecenoyl-[acp] + H2O (R07764, EC 2.3.1.-, 4.2.1.-). Catalysed by 3-hydroxyacyl-[acyl-carrier-protein] dehydratase: fabZ.
  (2E)-Octadecenoyl-[acp] => Octadecanoyl-[acyl-carrier protein]. (2E)-Octadecenoyl-[acp] + NADH + H+ <=> Octadecanoyl-[acyl-carrier protein] + NAD+ (R07765, EC 1.3.1.9). Catalysed by enoyl-[acyl-carrier protein] reductase II: fabK.

This pathway is Fatty acid metabolism - Streptococcus suivaginalis.
KEGG pathway ssuv01212
Class: Pathway map

## Modules complete in this genome
  Fatty acid biosynthesis, elongation (M00083)
